Pyrimidine metabolism in Lactobacillus kullabergensis
Subsystem of Lactobacillus_kullabergensis_Biut2GF (mSoraya/microbial_interactions), a genome-scale metabolic model of Lactobacillus kullabergensis. It holds 3 reactions and 2 genes.
The model file names no subsystems; reactions are grouped by the subsystem or pathway that their identifiers have in BiGG, VMH, KEGG or MetaCyc, so a group may be only a fragment of its pathway.

1. DCMP deaminase (DCMPDA), EC 3.5.4.12
   DCMP + H+ + H2O ⇌ DUMP + Ammonium  (cytosol)
   Genes: WP_045928576.1

2. ITP:cytidine 5'-phosphotransferase (ITCY), EC 2.7.1.48
   Cytidine + ITP → CMP + H+ + IDP  (cytosol)
   Genes: WP_045927678.1

3. Uridine kinase (ITP:Uridine) (URIK3), EC 2.7.1.48
   ITP + Uridine → H+ + IDP + UMP  (cytosol)
   Genes: WP_045927678.1